L-glutamine biosynthesis I in Oribacterium sp. P6A1
Subsystem of Oribacterium_sp._P6A1_[OrispP6A1_FD]-draft (thh32/MiMiC2), a genome-scale metabolic model of Oribacterium sp. P6A1. It holds 3 reactions and 1 gene.

1. L-Glutamate:ammonia ligase (ADP-forming) (rxn00187_c0), EC 6.3.1.2
   NH3 + ATP + L-Glutamate → Phosphate + H+ + ADP + L-Glutamine  (cytosol)
   Genes: scaffold00015_54134_52980

2. glutamine synthetase, putative (rxn31278_c0), EC 6.3.1.2
   NH3 + ATP + Undecaprenyl-diphospho-N-acetylmuramoyl-(N-acetylglucosamine)-L-alanyl-D-glutamyl-L-lysyl-D-alanyl-D-alanine → Phosphate + H+ + ADP + Undecaprenyl-diphospho-N-acetylmuramoyl-(N-acetylglucosamine)-L-alanyl-D-glutaminyl-L-lysyl-D-alanyl-D-alanine  (cytosol)
   Genes: scaffold00015_54134_52980

3. glutamine synthetase, putative (rxn31279_c0), EC 6.3.1.2
   NH3 + ATP + Undecaprenyl-diphospho-N-acetylmuramoyl--N-acetylglucosamine-L-ala-D-glu-meso-2-6-diaminopimeloyl-D-ala-D-ala → Phosphate + H+ + ADP + Undecaprenyl-diphospho-N-acetylmuramoyl-(N-acetylglucosamine)-L-alanyl-D-glutaminyl-meso-2,6-diaminopimeloyl-D-alanyl-D-alanine  (cytosol)
   Genes: scaffold00015_54134_52980